ecoli_k12-draft (kshitijtandon/fisabio-gapseq-workshop): nitrate reduction IX (dissimilatory)
Organism: an organism or community that the file does not name
8 reactions and 12 genes.

- Glycerol-3-phosphate + Menaquinone 7 -> Glycerone-phosphate + mql7 in the cytosol. glycerol-3-phosphate dehydrogenase (menaquinone 7) (EC 1.1.5.3), encoded by NP_416744.1 and NP_416745.1 and NP_416746.1 and NP_417884.1.
- Glycerol-3-phosphate + Ubiquinone-8 -> Glycerone-phosphate + Ubiquinol-8 in the cytosol. sn-glycerol 3-phosphate:ubiquinone-8 oxidoreductase (EC 1.1.5.3), encoded by NP_416744.1 and NP_416745.1 and NP_416746.1 and NP_417884.1.
- Glycerol-3-phosphate + Menaquinone 8 -> Glycerone-phosphate + Menaquinol 8 in the cytosol. glycerol-3-phosphate dehydrogenase (menaquinone-8) (EC 1.1.5.3), encoded by NP_416744.1 and NP_416745.1 and NP_416746.1 and NP_417884.1.
- Glycerol-3-phosphate + 2-Demethylmenaquinone 8 -> Glycerone-phosphate + 2-Demethylmenaquinol 8 in the cytosol. anaerobic glycerol-3-phosphate dehydrogenase (EC 1.1.5.3), encoded by NP_416744.1 and NP_416745.1 and NP_416746.1 and NP_417884.1.
- Nitrate + Ubiquinol-8 -> H2O + Nitrite + Ubiquinone-8 in the cytosol. NarA (EC 1.7.5.1), encoded by (NP_415742.1 or NP_415985.1) and (NP_415743.1 or NP_415984.1) and (NP_415745.1 or NP_415982.1) and (NP_416710.1 or NP_418503.1).
- Glycerol-3-phosphate + methylmenaquinone 7 -> Glycerone-phosphate + methymenaquinol 7 in the cytosol. glycerol-3-phosphate dehydrogenase (methylmenaquinone 7) (EC 1.1.5.3), encoded by NP_416744.1 and NP_416745.1 and NP_416746.1 and NP_417884.1.
- Glycerol-3-phosphate + Q -> Glycerone-phosphate + QH2 in the cytosol. sn-glycerol 3-phosphate:ubiquinone oxidoreductase (EC 1.1.5.3), encoded by NP_416744.1 and NP_416745.1 and NP_416746.1 and NP_417884.1.
- Glycerol-3-phosphate + Chinone -> Glycerone-phosphate + Quinol in the cytosol. sn-glycerol 3-phosphate:quinone oxidoreductase (EC 1.1.5.3), encoded by NP_416744.1 and NP_416745.1 and NP_416746.1 and NP_417884.1.

Genes: NP_416744.1, NP_416745.1, NP_416746.1, NP_417884.1, NP_415742.1, NP_415985.1, NP_415743.1, NP_415984.1, NP_415745.1, NP_415982.1, NP_416710.1, NP_418503.1